AGORA2 Helicobacter pylori Hp P 8b: Tryptophan metabolism
Organism: Helicobacter pylori Hp P 8b
13 reactions and 21 genes.
Reactions are grouped by the subsystem they have in other AGORA2 strains.

1. Acetyl Coenzyme A C-Acetyltransferase, EC 2.3.1.9
   2 Acetyl-CoA ⇌ Acetoacetyl-CoA + CoA  (cytoplasm)
   Genes: AYS22_RS03595 or AYS22_RS03595 or WP_001006932.1
   Rhea 21039; KEGG R00238; MetaNetX MNXR95194

2. 2-Aminomuconate Reductase, EC 1.5.1.-
   2-aminomuconate(2-) + H2O + H+ + NADPH → 2-oxoadipate(2-) + NADP+ + Ammonium  (cytoplasm)
   Genes: WP_001169406.1
   KEGG R01938; MetaNetX MNXR95807

3. anthranilate synthase, EC 4.1.3.27
   chorismate + L-glutamine → anthranilate + L-glutamate + H+ + Pyruvate  (cytoplasm)
   Genes: 992105.3.1377_2.peg or 992105.3.1378_1.peg or 992105.3.1461_1.peg
   MetaNetX MNXR32743

4. anthranilate phosphoribosyltransferase, EC 2.4.2.18
   anthranilate + 5-Phospho-alpha-D-ribose 1-diphosphate → Diphosphate + N-(5-Phospho-D-ribosyl)anthranilate  (cytoplasm)
   Genes: 992105.3.1376_5.peg
   MetaNetX MNXR68365

5. phosphoribosylanthranilate isomerase, EC 5.3.1.24
   N-(5-Phospho-D-ribosyl)anthranilate ⇌ 1-(2-Carboxyphenylamino)-1-deoxy-D-ribulose 5-phosphate  (cytoplasm)
   Genes: 992105.3.1375_9_6.peg
   MetaNetX MNXR4422

6. indole-3-glycerol-phosphate synthase, EC 4.1.1.48
   1-(2-Carboxyphenylamino)-1-deoxy-D-ribulose 5-phosphate + H+ → C-(3-Indolyl)-glycerol 3-phosphate + CO2 + H2O  (cytoplasm)
   Genes: 992105.3.1375_9_6.peg
   MetaNetX MNXR3091

7. tryptophan synthase (indoleglycerol phosphate), EC 4.2.1.20
   C-(3-Indolyl)-glycerol 3-phosphate + L-serine → Glyceraldehyde 3-phosphate + H2O + L-tryptophan  (cytoplasm)
   Genes: 992105.3.1373_10.peg or 992105.3.1374_11.peg
   MetaNetX MNXR7565

8. (1S,2R)-1-C-(indol-3-yl)glycerol 3-phosphate, EC 4.2.1.20
   C-(3-Indolyl)-glycerol 3-phosphate ⇌ Glyceraldehyde 3-phosphate + Indole  (cytoplasm)
   Genes: (AYS22_RS06540 and AYS22_RS06535) or AYS22_RS01195
   MetaNetX MNXR9546

9. tryptophan synthase (indole), EC 4.2.1.122, 4.2.1.20
   Indole + L-serine → H2O + L-tryptophan  (cytoplasm)
   Genes: (AYS22_RS06535 and AYS22_RS06540) or AYS22_RS01195

10. anthranilate synthase 2, EC 4.1.3.27
   chorismate + Ammonium → anthranilate + H2O + H+ + Pyruvate  (cytoplasm)
   Genes: AYS22_RS06555 and AYS22_RS06560
   MetaNetX MNXR81688

11. 5-(2-Formylethyl)-4,6-dihydroxypicolinate: NADP+ Oxidoreductase
   5-(beta-Formylethyl)-4,6-dihydroxypicolinate + H2O + NADP+ ⇌ 5-(beta-Carboxyethyl)-4,6-dihydroxypicolinate + 2 H+ + NADPH  (cytoplasm)
   Genes: WP_000860905.1 or AYS22_RS06070

12. 5-(2-Formylethyl)-4,6-dihydroxypicolinate: NAD+ Oxidoreductase
   5-(beta-Formylethyl)-4,6-dihydroxypicolinate + H2O + NAD+ ⇌ 5-(beta-Carboxyethyl)-4,6-dihydroxypicolinate + 2 H+ + NADH  (cytoplasm)
   Genes: AYS22_RS06070 or WP_000860905.1

13. Catalase, EC 1.11.1.6
   2 3-hydroxyanthranilate + 4 O2 → Cinnavalininate + 2 Hydrogen peroxide + 4 H+ + 2 superoxide  (cytoplasm)
   Genes: AYS22_RS02675 or WP_000247377.1 or WP_000719622.1 or AYS22_RS04480
   KEGG R02670

Genes: AYS22_RS03595, WP_001006932.1, WP_001169406.1, 992105.3.1376_5.peg, 992105.3.1377_2.peg, 992105.3.1378_1.peg, 992105.3.1461_1.peg, AYS22_RS06555, AYS22_RS06560, WP_000860905.1, AYS22_RS06070, AYS22_RS02675, WP_000247377.1, WP_000719622.1, AYS22_RS04480, 992105.3.1375_9_6.peg, 992105.3.1373_10.peg, 992105.3.1374_11.peg, AYS22_RS06535, AYS22_RS06540, AYS22_RS01195